# Bacterial secretion system - Chlamydia trachomatis L2b/Ams3
KEGG pathway ctlm03070
Organism: Chlamydia trachomatis L2b/Ams3 (Prokaryotes > Bacteria > Chlamydiota > Chlamydia)
Genes are placed on KEGG's reference pathway by orthology. The organism may not use every step.
Only part of this genome's gene assignments is listed here.
Class: Environmental Information Processing > Membrane transport

Genes
* L2BAMS3_00363: preprotein translocase subunit SecG [K03075]
* L2BAMS3_00536: preprotein translocase subunit SecY [K03076]
